Carbohydrates and related molecules in an organism or community that the file does not name
Subsystem of SRR9206507.asm1 (Gibbons-Lab/2021_microbiome_course_data), a genome-scale metabolic model of an organism or community that the file does not name. It holds 11 reactions and 9 genes.
The model file names no subsystems; reactions are grouped by the subsystem or pathway that their identifiers have in BiGG, VMH, KEGG or MetaCyc, so a group may be only a fragment of its pathway.

1. Aldehyde dehydrogenase  aminoacetaldehyde  NAD (ALDD31_1)
   Aminoacetaldehyde C2H5NO + H2O + NAD+ -> Glycine + 2 H+ + NADH  (cytosol)

2. Arabinose reductase (ARABRr), EC 1.1.1.2, 1.1.1.21
   L-Arabinose + H+ + NADPH <-> L Arabinitol + NADP+  (cytosol)
   Genes: k141_55_57

3. Galactarate dehydratase (GALCTD_1), EC 4.2.1.42
   D Galactarate -> 5 Dehydro 4 deoxy D glucarate + H2O  (cytosol)
   Genes: k141_53_39

4. 5 dehydro 4 deoxyglucarate dehydratase (D4DGCD)
   5 Dehydro 4 deoxy D glucarate + H+ -> 2 5 Dioxopentanoate + CO2 + H2O  (cytosol)

5. Glyoxalate carboligase (GLXCBL), EC 4.1.1.47
   2 Glyoxylate + H+ -> 2 Hydroxy 3 oxopropanoate + CO2  (cytosol)
   Genes: k141_36_13

6. 2 hydroxy 3 oxopropionate reductase  NAD (HOXPRx), EC 1.1.1.60
   (R)-Glycerate + NAD+ <-> 2 Hydroxy 3 oxopropanoate + H+ + NADH  (cytosol)

7. Gluconokinase (GNKr), EC 2.7.1.12
   ATP + D Gluconate <-> 6-Phospho-D-gluconate + ADP + H+  (cytosol)
   Genes: k141_46_9

8. Inositol catabolic reactions  lumped (INSCR)
   2-Inosose + ATP -> ADP + Dihydroxyacetone phosphate + 2 H+ + Malonate semialdehyde  (cytosol)
   Genes: k141_1_315 and k141_36_13 and k141_73_38

9. Alpha N arabinofuranosidase (LAAF)
   Alpha L Arabinan + 3 H2O -> 3 L-Arabinose  (extracellular space)
   Genes: k141_13_13

10. B phosphoglucomutase (PGMT_B), EC 5.4.2.6
   Beta D glucose 6 phosphate <-> Beta D Glucose 1 phosphate  (cytosol)
   Genes: k141_63_279

11. Succinate dehydrogenase (SUCD5_BS)
   FADH2 [cytosol] + 2 H+ [extracellular space] + Menaquinone 7 [cytosol] -> FAD [cytosol] + 2 H+ [cytosol] + Menaquinol 7 [cytosol]
   Genes: k141_1_90